Synthesis and degradation of ketone bodies in an organism or community that the file does not name
Subsystem of gapfilled_cpd00002_c0 (C-CoMP-STC/GEM-mit1002), a genome-scale metabolic model of an organism or community that the file does not name. It holds 3 reactions and 4 genes.
The model file names no subsystems; reactions are grouped by the subsystem or pathway that their identifiers have in BiGG, VMH, KEGG or MetaCyc, so a group may be only a fragment of its pathway.

- NAD + (R)-3-Hydroxybutanoate <=> NADH + H+ + Acetoacetate in the cytosol. (R)-3-Hydroxybutanoate:NAD+ oxidoreductase (EC 1.1.1.30), encoded by 1395.
- Succinyl-CoA + Acetoacetate <=> Succinate + Acetoacetyl-CoA in the cytosol. succinyl-CoA:acetoacetate CoA-transferase (EC 2.8.3.5), encoded by 1922 or 1921.
- HMG-CoA <=> Acetyl-CoA + Acetoacetate in the cytosol. (S)-3-hydroxy-3-methylglutaryl-CoA acetoacetate-lyase (acetyl-CoA-forming) (EC 4.1.3.4), encoded by 1601.

Genes: 1922, 1921, 1395, 1601